Pathway: Mismatch repair - Sphingopyxis sp. 113P3
KEGG pathway sphp03430
Organism: Sphingopyxis sp. 113P3 (Prokaryotes > Bacteria > Alphaproteobacteria > Sphingopyxis)
Projected from a reference pathway through KEGG orthologs, so not all of it need apply to this organism.
Class: Genetic Information Processing > Replication and repair

DNA mismatch repair (MMR) is a highly conserved biological pathway that plays a key role in maintaining genomic stability. MMR corrects DNA mismatches generated during DNA replication, thereby preventing mutations from becoming permanent in dividing cells. MMR also suppresses homologous recombination and was recently shown to play a role in DNA damage signaling. Defects in MMR are associated with genome-wide instability, predisposition to certain types of cancer including HNPCC, resistance to certain chemotherapeutic agents, and abnormalities in meiosis and sterility in mammalian systems. The Escherichia coli MMR pathway has been extensively studied and is well characterized. In E. coli, the mismatch-activated MutS-MutL-ATP complex licenses MutH to incise the nearest unmethylated GATC sequence. UvrD and an exonuclease generate a gap. This gap is filled by pol III and DNA ligase. The GATC sites are then methylated by Dam. Several human MMR proteins have been identified based on their homology to E. coli MMR proteins. These include human homologs of MutS and MutL. Although E. coli MutS and MutL proteins are homodimers, human MutS and MutL homologs are heterodimers. The role of hemimethylated dGATC sites as a signal for strand discrimination is not conserved from E. coli to human. Human MMR is presumed to be nick-directed in vivo, and is thought to discriminate daughter and template strands using a strand-specific nick.

## Genes
LH20_21230: DNA mismatch repair protein MutS [K03555]
LH20_12920: DNA mismatch repair protein MutL [K03572]
LH20_12445: DNA helicase II [K03657; EC 5.6.2.4]
LH20_18485: exodeoxyribonuclease VII large subunit [K03601; EC 3.1.11.6]
LH20_15975: exodeoxyribonuclease VII small subunit [K03602; EC 3.1.11.6]
LH20_17655: recombinase RecJ [K07462; EC 3.1.-.-]
LH20_04755: hypothetical protein [K03111]
LH20_21365: single-stranded DNA-binding protein [K03111]
LH20_22245: single-stranded DNA-binding protein [K03111]
LH20_11495: DNA polymerase III subunit alpha [K02337; EC 2.7.7.7]
LH20_02780: DNA polymerase III subunit beta [K02338; EC 2.7.7.7]
LH20_07570: DNA polymerase III subunit gamma/tau [K02343; EC 2.7.7.7]
LH20_21540: DNA polymerase III subunit delta [K02340; EC 2.7.7.7]
LH20_11915: DNA-directed DNA polymerase [K02341; EC 2.7.7.7]
LH20_05640: DNA polymerase III subunit epsilon [K02342; EC 2.7.7.7]
LH20_20995: DNA polymerase III subunit epsilon [K02342; EC 2.7.7.7]
LH20_11765: DNA polymerase III subunit chi [K02339; EC 2.7.7.7]
LH20_03525: NAD-dependent DNA ligase LigA [K01972; EC 6.5.1.2]
